Cardiolipin Biosynthesis CL(8:0/15:0/16:0/a-21:0) (SMP0677835)

Organism: Rattus norvegicus
Category: Metabolite Pathway / Metabolic
Propagated by homology from SMP0231683

Summary:
Cardiolipin (CL) is an important component of the inner mitochondrial membrane where it constitutes about 20% of the total lipid composition. It is essential for the optimal function of numerous enzymes that are involved in mitochondrial energy metabolism (Wikipedia). Cardiolipin biosynthesis occurs mainly in the mitochondria, but there also exists an alternative synthesis route for CDP-diacylglycerol that takes place in the endoplasmic reticulum. This second route may supplement this pathway. All membrane-localized enzymes are coloured dark green in the image. First, dihydroxyacetone phosphate (or glycerone phosphate) from glycolysis is used by the cytosolic enzyme glycerol-3-phosphate dehydrogenase [NAD(+)] to synthesize sn-glycerol 3-phosphate. Second, the mitochondrial outer membrane enzyme glycerol-3-phosphate acyltransferase esterifies an acyl-group to the sn-1 position of sn-glycerol 3-phosphate to form 1-acyl-sn-glycerol 3-phosphate (lysophosphatidic acid or LPA). Third, the enzyme 1-acyl-sn-glycerol-3-phosphate acyltransferase converts LPA into phosphatidic acid (PA or 1,2-diacyl-sn-glycerol 3-phosphate) by esterifying an acyl-group to the sn-2 position of the glycerol backbone. PA is then transferred to the inner mitochondrial membrane to continue cardiolipin synthesis. Fourth, magnesium-dependent phosphatidate cytidylyltransferase catalyzes the conversion of PA into CDP-diacylglycerol. Fifth, CDP-diacylglycerol--glycerol-3-phosphate 3-phosphatidyltransferase synthesizes phosphatidylglycerophosphate (PGP). Sixth, phosphatidylglycerophosphatase and protein-tyrosine phosphatase dephosphorylates PGP to form phosphatidylglycerol (PG). Last, cardiolipin synthase catalyzes the synthesis of cardiolipin by transferring a phosphatidyl group from a second CDP-diacylglycerol to PG. It requires a divalent metal cation cofactor.

References:
PMID 15057822, PMID 22673903, PMID 15489334, PMID 15632090